One subsystem of 431947.7 (emmamglass/PATHGENN), a genome-scale metabolic model of Porphyromonas gingivalis ATCC 33277: 9 reactions and 7 genes.
The model file names no subsystems; reactions are grouped by the subsystem or pathway that their identifiers have in BiGG, VMH, KEGG or MetaCyc, so a group may be only a fragment of its pathway.
Identifiers like pgn:PGN_2055 are KEGG genes, often of other species, which seem to stand in for this genome's matching genes.

- 4-(Phosphonooxy)-threonine + NAD <=> 2-Amino-3-oxo-4-phosphonooxybutyrate + NADH + H+ in the cytosol. NAD-dependent threonine 4-phosphate dehydrogenase (EC 1.1.1.262), encoded by pgn:PGN_2055 or rhj:HZY79_12550.
- H+ + 2-Amino-3-oxo-4-phosphonooxybutyrate => 3-Amino-2-oxopropyl phosphate + CO2 in the cytosol. rxn05116, encoded by pgn:PGN_2055 or rhj:HZY79_12550.
- 3-Amino-2-oxopropyl phosphate + 1-deoxy-D-xylulose5-phosphate => Pyridoxine phosphate + 2 H2O + Phosphate + H+ in the cytosol. pyridoxine 5'-phosphate synthase (EC 2.6.99.2), encoded by pgn:PGN_0671 or dak:DaAHT2_0453.
- O2 + Pyridoxine phosphate => Pyridoxal phosphate + H2O2 in the cytosol. 1.4.3.5 (Plastidal), encoded by pgn:PGN_0403.
- 4-(Phosphonooxy)-threonine + 2-Oxoglutarate <=> 2-Oxo-3-hydroxy-4-phosphobutanoate + L-Glutamate in the cytosol. O-Phospho-4-hydroxy-L-threonine:2-oxoglutarate aminotransferase (EC 2.6.1.52), encoded by pgi:PG_1278.
- 4-Phosphoerythronate + NAD <=> 2-Oxo-3-hydroxy-4-phosphobutanoate + NADH + H+ in the cytosol. 4-phospho-D-erythronate:NAD+ 2-oxidoreductase (EC 1.1.1.290), encoded by pgn:PGN_1359.
- Pyridoxamine phosphate + H2O + O2 => NH3 + Pyridoxal phosphate + H2O2 in the cytosol. 1.4.3.5 (Plastidal), encoded by pgn:PGN_0403.
- Pyridoxol + O2 => Pyridoxal + H2O2 in the cytosol. Pyridoxine:oxygen oxidoreductase (deaminating) (EC 1.1.3.12, 1.4.3.5), encoded by pgn:PGN_0403.
- PM + H2O + O2 => NH3 + H2O2 + Pyridoxal in the cytosol. Pyridoxamine:oxygen oxidoreductase (deaminating) (EC 1.4.3.5), encoded by pgn:PGN_0403.

Genes: pgn:PGN_2055, rhj:HZY79_12550, pgi:PG_1278, pgn:PGN_0671, dak:DaAHT2_0453, pgn:PGN_0403, pgn:PGN_1359

Subsystem: Vitamin B6 metabolism